A KEGG organism pathway
Organism: Bacillus cereus NC7401 (Prokaryotes > Bacteria > Bacilli > Bacillus)
Projected from a reference pathway through KEGG orthologs, so not all of it need apply to this organism.

Reactions
- L-Tyrosine => L-Tyrosyl-tRNA(Tyr). ATP + L-Tyrosine + tRNA(Tyr) <=> AMP + Diphosphate + L-Tyrosyl-tRNA(Tyr) (R02918, EC 6.1.1.1). Catalysed by tyrosyl-tRNA synthetase: BCN_4568, BCN_4982.
- L-Alanine => L-Alanyl-tRNA. ATP + L-Alanine + tRNA(Ala) <=> AMP + Diphosphate + L-Alanyl-tRNA (R03038, EC 6.1.1.7). Catalysed by alanyl-tRNA synthetase: BCN_4298, BCN_3435.
- L-Arginine => L-Arginyl-tRNA(Arg). ATP + L-Arginine + tRNA(Arg) <=> AMP + Diphosphate + L-Arginyl-tRNA(Arg) (R03646, EC 6.1.1.19). Catalysed by arginyl-tRNA synthetase: BCN_2129, BCN_5292.
- L-Aspartate => L-Aspartyl-tRNA(Asn). ATP + L-Aspartate + tRNA(Asn) <=> AMP + Diphosphate + L-Aspartyl-tRNA(Asn) (R03647, EC 6.1.1.23). Catalysed by nondiscriminating aspartyl-tRNA synthetase: BCN_2142.
- L-Asparagine => L-Asparaginyl-tRNA(Asn). ATP + L-Asparagine + tRNA(Asn) <=> AMP + Diphosphate + L-Asparaginyl-tRNA(Asn) (R03648, EC 6.1.1.22). Catalysed by asparaginyl-tRNA synthetase: BCN_4461.
- L-Asparaginyl-tRNA(Asn) => L-Aspartyl-tRNA(Asn). L-Asparaginyl-tRNA(Asn) + L-Glutamate + Orthophosphate + ADP <=> L-Aspartyl-tRNA(Asn) + L-Glutamine + ATP + H2O (R04212, EC 6.3.5.6). Catalysed by aspartyl-tRNA(Asn)/glutamyl-tRNA(Gln) amidotransferase subunit A: BCN_0317; aspartyl-tRNA(Asn)/glutamyl-tRNA(Gln) amidotransferase subunit B: BCN_0318; aspartyl-tRNA(Asn)/glutamyl-tRNA(Gln) amidotransferase subunit C: BCN_0316.
- L-Cysteine => L-Cysteinyl-tRNA(Cys). ATP + L-Cysteine + tRNA(Cys) <=> AMP + Diphosphate + L-Cysteinyl-tRNA(Cys) (R03650, EC 6.1.1.16). Catalysed by cysteinyl-tRNA synthetase: BCN_0089.
- L-Glutamate => L-Glutamyl-tRNA(Gln). ATP + L-Glutamate + tRNA(Gln) <=> AMP + Diphosphate + L-Glutamyl-tRNA(Gln) (R03651, EC 6.1.1.24). Catalysed by nondiscriminating glutamyl-tRNA synthetase: BCN_0087.
- Glutaminyl-tRNA => L-Glutamyl-tRNA(Gln). Glutaminyl-tRNA + L-Glutamate + Orthophosphate + ADP <=> L-Glutamyl-tRNA(Gln) + L-Glutamine + ATP + H2O (R03905, EC 6.3.5.7). Catalysed by aspartyl-tRNA(Asn)/glutamyl-tRNA(Gln) amidotransferase subunit A: BCN_0317; aspartyl-tRNA(Asn)/glutamyl-tRNA(Gln) amidotransferase subunit B: BCN_0318; aspartyl-tRNA(Asn)/glutamyl-tRNA(Gln) amidotransferase subunit C: BCN_0316.
- Glycine => Glycyl-tRNA(Gly). ATP + Glycine + tRNA(Gly) <=> AMP + Diphosphate + Glycyl-tRNA(Gly) (R03654, EC 6.1.1.14). Catalysed by glycyl-tRNA synthetase: BCN_4811.
- L-Histidine => L-Histidyl-tRNA(His). ATP + L-Histidine + tRNA(His) <=> AMP + Diphosphate + L-Histidyl-tRNA(His) (R03655, EC 6.1.1.21). Catalysed by histidyl-tRNA synthetase: BCN_4313, BCN_3147.
- L-Isoleucine => L-Isoleucyl-tRNA(Ile). ATP + L-Isoleucine + tRNA(Ile) <=> AMP + Diphosphate + L-Isoleucyl-tRNA(Ile) (R03656, EC 6.1.1.5). Catalysed by isoleucyl-tRNA synthetase: BCN_3727, BCN_2137.
- L-Leucine => L-Leucyl-tRNA. ATP + L-Leucine + tRNA(Leu) <=> AMP + Diphosphate + L-Leucyl-tRNA (R03657, EC 6.1.1.4). Catalysed by leucyl-tRNA synthetase: BCN_4647.
- L-Lysine => L-Lysyl-tRNA. ATP + L-Lysine + tRNA(Lys) <=> AMP + Diphosphate + L-Lysyl-tRNA (R03658, EC 6.1.1.6). Catalysed by lysyl-tRNA synthetase, class I: BCN_2466; lysyl-tRNA synthetase, class II: BCN_0074.
- L-Methionine => L-Methionyl-tRNA. ATP + L-Methionine + tRNA(Met) <=> AMP + Diphosphate + L-Methionyl-tRNA (R03659, EC 6.1.1.10). Catalysed by methionyl-tRNA synthetase: BCN_0035, BCN_4944.
- L-Methionyl-tRNA + 10-Formyltetrahydrofolate <=> Tetrahydrofolate + N-Formylmethionyl-tRNA (R03940, EC 2.1.2.9). Catalysed by methionyl-tRNA formyltransferase: BCN_3695, BCN_5019.
- L-Phenylalanine => L-Phenylalanyl-tRNA(Phe). ATP + L-Phenylalanine + tRNA(Phe) <=> AMP + Diphosphate + L-Phenylalanyl-tRNA(Phe) (R03660, EC 6.1.1.20). Catalysed by phenylalanyl-tRNA synthetase alpha chain: BCN_4463; phenylalanyl-tRNA synthetase beta chain: BCN_4462.
- L-Proline => L-Prolyl-tRNA(Pro). ATP + L-Proline + tRNA(Pro) <=> AMP + Diphosphate + L-Prolyl-tRNA(Pro) (R03661, EC 6.1.1.15). Catalysed by prolyl-tRNA synthetase: BCN_0432, BCN_3648.
- L-Serine => L-Seryl-tRNA(Ser). ATP + L-Serine + tRNA(Ser) <=> AMP + Diphosphate + L-Seryl-tRNA(Ser) (R03662, EC 6.1.1.11). Catalysed by seryl-tRNA synthetase: BCN_0013, BCN_0344.
- L-Threonine => L-Threonyl-tRNA(Thr). ATP + L-Threonine + tRNA(Thr) <=> AMP + Diphosphate + L-Threonyl-tRNA(Thr) (R03663, EC 6.1.1.3). Catalysed by threonyl-tRNA synthetase: BCN_4476, BCN_2310.
- L-Tryptophan => L-Tryptophanyl-tRNA(Trp). ATP + L-Tryptophan + tRNA(Trp) <=> AMP + Diphosphate + L-Tryptophanyl-tRNA(Trp) (R03664, EC 6.1.1.2). Catalysed by tryptophanyl-tRNA synthetase: BCN_3171, BCN_1156.
- L-Valine => L-Valyl-tRNA(Val). ATP + L-Valine + tRNA(Val) <=> AMP + Diphosphate + L-Valyl-tRNA(Val) (R03665, EC 6.1.1.9). Catalysed by valyl-tRNA synthetase: BCN_4366.
- L-Aspartate => L-Aspartyl-tRNA(Asp). tRNA(Asp) + L-Aspartate + ATP <=> L-Aspartyl-tRNA(Asp) + Diphosphate + AMP (R05577, EC 6.1.1.12, 6.1.1.23). Catalysed by aspartyl-tRNA synthetase: BCN_4312; nondiscriminating aspartyl-tRNA synthetase: BCN_2142.
- L-Glutamate => L-Glutamyl-tRNA(Glu). tRNA(Glu) + L-Glutamate + ATP <=> L-Glutamyl-tRNA(Glu) + Diphosphate + AMP (R05578, EC 6.1.1.24). Catalysed by nondiscriminating glutamyl-tRNA synthetase: BCN_0087.
- L-Serine => L-Seryl-tRNA(Sec). ATP + L-Serine + tRNA(Sec) <=> AMP + Diphosphate + L-Seryl-tRNA(Sec) (R08218, EC 6.1.1.11). Catalysed by seryl-tRNA synthetase: BCN_0013, BCN_0344.
- L-Seryl-tRNA(Sec) => L-Selenocysteinyl-tRNA(Sec). L-Seryl-tRNA(Sec) + Selenophosphoric acid <=> L-Selenocysteinyl-tRNA(Sec) + Orthophosphate (R08219, EC 2.9.1.1). Catalysed by L-seryl-tRNA(Ser) seleniumtransferase: BCN_4764.

Other genes on the map
- BCN_tRNA002: tRNA-Ala [K14218]
- BCN_tRNA005: tRNA-Ala [K14218]
- BCN_tRNA016: tRNA-Ala [K14218]
- BCN_tRNA091: tRNA-Ala [K14218]
- BCN_tRNA064: tRNA-Ala [K14218]
- BCN_tRNA025: tRNA-Ala [K14218]
- BCN_tRNA100: tRNA-Arg [K14219]
- BCN_tRNA034: tRNA-Arg [K14219]
- BCN_tRNA014: tRNA-Arg [K14219]
- BCN_tRNA062: tRNA-Arg [K14219]
- BCN_tRNA093: tRNA-Arg [K14219]
- BCN_tRNA017: tRNA-Asn [K14220]
- BCN_tRNA026: tRNA-Asn [K14220]
- BCN_tRNA073: tRNA-Asn [K14220]
- BCN_tRNA080: tRNA-Asn [K14220]
- BCN_tRNA039: tRNA-Asn [K14220]
- BCN_tRNA030: tRNA-Asp [K14221]
- BCN_tRNA068: tRNA-Asp [K14221]
- BCN_tRNA086: tRNA-Asp [K14221]
- BCN_tRNA044: tRNA-Asp [K14221]
- BCN_tRNA102: tRNA-Asp [K14221]
- BCN_tRNA038: tRNA-Asp [K14221]
- BCN_tRNA052: tRNA-Cys [K14222]
- BCN_tRNA022: tRNA-Gln [K14223]
- BCN_tRNA057: tRNA-Gln [K14223]
- BCN_tRNA031: tRNA-Gln [K14223]
- BCN_tRNA050: tRNA-Gln [K14223]
- BCN_tRNA007: tRNA-Glu [K14224]
- BCN_tRNA078: tRNA-Glu [K14224]
- BCN_tRNA028: tRNA-Glu [K14224]
- BCN_tRNA019: tRNA-Glu [K14224]
- BCN_tRNA074: tRNA-Glu [K14224]
- BCN_tRNA041: tRNA-Glu [K14224]
- BCN_tRNA103: tRNA-Glu [K14224]
- BCN_tRNA036: tRNA-Gly [K14225]
- BCN_tRNA082: tRNA-Gly [K14225]
- BCN_tRNA054: tRNA-Gly [K14225]
- BCN_tRNA077: tRNA-Gly [K14225]
- BCN_tRNA012: tRNA-Gly [K14225]
- BCN_tRNA060: tRNA-Gly [K14225]
- BCN_tRNA095: tRNA-Gly [K14225]
- BCN_tRNA051: tRNA-Gly [K14225]
- BCN_tRNA024: tRNA-Gly [K14225]
- BCN_tRNA049: tRNA-His [K14226]
- BCN_tRNA097: tRNA-His [K14226]
- BCN_tRNA001: tRNA-Ile [K14227]
- BCN_tRNA004: tRNA-Ile [K14227]
- BCN_tRNA081: tRNA-Ile [K14227]
- BCN_tRNA072: tRNA-Ile [K14227]
- BCN_tRNA033: tRNA-Leu [K14228]
- BCN_tRNA053: tRNA-Leu [K14228]
- BCN_tRNA011: tRNA-Leu [K14228]
- BCN_tRNA059: tRNA-Leu [K14228]
- BCN_tRNA096: tRNA-Leu [K14228]
- BCN_tRNA013: tRNA-Leu [K14228]
- BCN_tRNA061: tRNA-Leu [K14228]
- BCN_tRNA094: tRNA-Leu [K14228]
- BCN_tRNA010: tRNA-Lys [K14229]
- BCN_tRNA023: tRNA-Lys [K14229]
- BCN_tRNA104: tRNA-Lys [K14229]
- BCN_tRNA058: tRNA-Lys [K14229]
- BCN_tRNA083: tRNA-Lys [K14229]
- BCN_tRNA032: tRNA-Lys [K14229]
- BCN_tRNA037: tRNA-Met [K14230]
- BCN_tRNA067: tRNA-Met [K14230]
- BCN_tRNA043: tRNA-Met [K14230]
- BCN_tRNA087: tRNA-Met [K14230]
- BCN_tRNA090: tRNA-Met [K14230]
- BCN_tRNA006: tRNA-Met [K14230]
- BCN_tRNA089: tRNA-Met [K14230]
- BCN_tRNA076: tRNA-Met [K14230]
- BCN_tRNA045: tRNA-Phe [K14231]
- BCN_tRNA085: tRNA-Phe [K14231]
- BCN_tRNA069: tRNA-Phe [K14231]
- BCN_tRNA101: tRNA-Phe [K14231]
- BCN_tRNA035: tRNA-Pro [K14232]
- BCN_tRNA063: tRNA-Pro [K14232]
- BCN_tRNA015: tRNA-Pro [K14232]
- BCN_tRNA092: tRNA-Pro [K14232]
- BCN_tRNA027: tRNA-Ser [K14233]
- BCN_tRNA079: tRNA-Ser [K14233]
- BCN_tRNA040: tRNA-Ser [K14233]
- BCN_tRNA003: tRNA-Ser [K14233]
- BCN_tRNA088: tRNA-Ser [K14233]
- BCN_tRNA066: tRNA-Ser [K14233]
- BCN_tRNA065: tRNA-Ser [K14233]
- BCN_tRNA046: tRNA-Thr [K14234]
- BCN_tRNA084: tRNA-Thr [K14234]
- BCN_tRNA098: tRNA-Thr [K14234]
- BCN_tRNA009: tRNA-Thr [K14234]
- BCN_tRNA070: tRNA-Thr [K14234]
- BCN_tRNA018: tRNA-Thr [K14234]
- BCN_tRNA048: tRNA-Trp [K14235]
- BCN_tRNA071: tRNA-Trp [K14235]
- BCN_tRNA021: tRNA-Tyr [K14236]
- BCN_tRNA056: tRNA-Tyr [K14236]
- BCN_tRNA047: tRNA-Tyr [K14236]
- BCN_tRNA075: tRNA-Val [K14237]
- BCN_tRNA008: tRNA-Val [K14237]
- BCN_tRNA099: tRNA-Val [K14237]
- BCN_tRNA029: tRNA-Val [K14237]
- BCN_tRNA042: tRNA-Val [K14237]
- BCN_tRNA055: tRNA-Val [K14237]
- BCN_tRNA020: tRNA-Val [K14237]

This pathway is Aminoacyl-tRNA biosynthesis - Bacillus cereus NC7401.
KEGG pathway bnc00970
Class: Genetic Information Processing > Translation
